Organism: Mus musculus
Category: Metabolite Pathway / Metabolic
Propagated by homology from SMP0020667

Summary
A triglyceride (TG, triacylglycerol, TAG, or triacylglyceride) is an ester derived from glycerol and three fatty acids. Triglycerides are the main constituents of body fat in humans and other animals, as well as vegetable fat. They are also present in the blood to enable the bidirectional transference of adipose fat and blood glucose from the liver, and are a major component of human skin oils (Wikipedia). De novo biosynthesis of triglycerides is also known as the phosphatidic acid pathway, and it is mainly associated with the liver and adipose tissue. All membrane-localized enzymes are coloured dark green in the image. First, dihydroxyacetone phosphate (or glycerone phosphate) from glycolysis is used by the cytosolic enzyme glycerol-3-phosphate dehydrogenase [NAD(+)] to synthesize sn-glycerol 3-phosphate. Second, the mitochondrial outer membrane enzyme glycerol-3-phosphate acyltransferase esterifies an acyl-group to the sn-1 position of sn-glycerol 3-phosphate to form 1-acyl-sn-glycerol 3-phosphate (lysophosphatidic acid or LPA). The next three steps are localized to the endoplasmic reticulum membrane. The enzyme 1-acyl-sn-glycerol-3-phosphate acyltransferase converts LPA into phosphatidic acid (1,2-diacyl-sn-glycerol 3-phosphate) by esterifying an acyl-group to the sn-2 position of the glycerol backbone. Next, magnesium-dependent phosphatidate phosphatase catalyzes the conversion of phosphatidic acid into diacylglycerol. Last, the enzyme diacylglycerol O-acyltransferase synthesizes triacylglycerol from diacylglycerol and a fatty acyl-CoA.

Reactions
1. NADH + Dihydroxyacetone phosphate + Hydrogen Ion => NAD + Glycerol 3-phosphate; catalyst: Glycerol-3-phosphate dehydrogenase [NAD(+)], cytoplasmic (Gpd1)
2. Myristoleoyl-CoA + Glycerol 3-phosphate => Coenzyme A + LPA(14:1(9Z)/0:0); catalyst: Glycerol-3-phosphate acyltransferase 1, mitochondrial (Gpam)
3. Transport: LPA(14:1(9Z)/0:0) [Mitochondrial Outer Membrane] => LPA(14:1(9Z)/0:0) [Endoplasmic Reticulum Membrane]
4. Pentadecanoyl-CoA + LPA(14:1(9Z)/0:0) => Coenzyme A + PA(14:1(9Z)/15:0); catalyst: 1-acyl-sn-glycerol-3-phosphate acyltransferase beta (Agpat2)
5. Water + PA(14:1(9Z)/15:0) => DG(14:1(9Z)/15:0/0:0) + Phosphate; catalyst: Phosphatidate phosphatase LPIN1 (Lpin1)
6. Linoleoyl-CoA + DG(14:1(9Z)/15:0/0:0) => Coenzyme A + TG(14:1(9Z)/15:0/18:2(9Z,12Z)); catalyst: Diacylglycerol O-acyltransferase 1 (Dgat1)

Linked pathways
Glycolysis via Dihydroxyacetone phosphate

Proteins
Diacylglycerol O-acyltransferase 1 (Dgat1, Q9Z2A7); Glycerol-3-phosphate acyltransferase 1, mitochondrial (Gpam, Q61586); Phosphatidate phosphatase LPIN1 (Lpin1, Q91ZP3); 1-acyl-sn-glycerol-3-phosphate acyltransferase beta (Agpat2, Q8K3K7); Glycerol-3-phosphate dehydrogenase [NAD(+)], cytoplasmic (Gpd1, P13707)

Metabolites
Coenzyme A; DG(14:1(9Z)/15:0/0:0); Dihydroxyacetone phosphate; Glycerol 3-phosphate; Hydrogen Ion; LPA(14:1(9Z)/0:0); Linoleoyl-CoA; Myristoleoyl-CoA; NAD; NADH; PA(14:1(9Z)/15:0); Pentadecanoyl-CoA; Phosphate; TG(14:1(9Z)/15:0/18:2(9Z,12Z)); Water

References
PMID 8944226, PMID 3027100, PMID 3755721, PMID 3015943, PMID 11792863, PMID 11138012, PMID 16141072

Pathway: De Novo Triacylglycerol Biosynthesis TG(14:1(9Z)/15:0/18:2(9Z,12Z)) (SMP0064371, PW065381)